One subsystem of ModelinRefCondition_adcobhex_c (bgoli/cbmpy-dev), a genome-scale metabolic model of an organism or community that the file does not name: 3 reactions.
The model file names no subsystems; reactions are grouped by the subsystem or pathway that their identifiers have in BiGG, VMH, KEGG or MetaCyc, so a group may be only a fragment of its pathway.

1. GDP-L-fucose synthase, EC 1.1.1.271
   H+ + Nicotinamide adenine dinucleotide phosphate - reduced + GDP-4-dehydro-6-deoxy-D-mannose => Nicotinamide adenine dinucleotide phosphate + GDP-L-fucose  (cytosol)

2. D-Fructose 1-phosphate D-glyceraldehyde-3-phosphate-lyase, EC 4.1.2.13
   D-Fructose 1-phosphate <=> D-Glyceraldehyde + Dihydroxyacetone phosphate  (cytosol)

3. mannose-1-phosphate guanylyltransferase, EC 2.7.7.13
   H+ + GTP + D-Mannose 1-phosphate => Diphosphate + GDP-D-mannose  (cytosol)

Subsystem: Fructose and mannose metabolism